De Novo Triacylglycerol Biosynthesis TG(i-20:0/a-15:0/21:0) (PW165700)

Organism: Bos taurus
Category: Metabolic
Propagated by homology from PW041157

Description:
A triglyceride (TG, triacylglycerol, TAG, or triacylglyceride) is an ester derived from glycerol and three fatty acids. Triglycerides are the main constituents of body fat in humans and other animals, as well as vegetable fat. They are also present in the blood to enable the bidirectional transference of adipose fat and blood glucose from the liver, and are a major component of human skin oils. (Wikipedia) De novo biosynthesis of triglycerides is also known as the phosphatidic acid pathway, and it is mainly associated with the liver and adipose tissue. All membrane-localized enzymes are coloured dark green in the image. First, dihydroxyacetone phosphate (or glycerone phosphate) from glycolysis is used by the cytosolic enzyme glycerol-3-phosphate dehydrogenase [NAD(+)] to synthesize sn-glycerol 3-phosphate. Second, the mitochondrial outer membrane enzyme glycerol-3-phosphate acyltransferase esterifies an acyl-group to the sn-1 position of sn-glycerol 3-phosphate to form 1-acyl-sn-glycerol 3-phosphate (lysophosphatidic acid or LPA). The next three steps are localized to the endoplasmic reticulum membrane. The enzyme 1-acyl-sn-glycerol-3-phosphate acyltransferase converts LPA into phosphatidic acid (1,2-diacyl-sn-glycerol 3-phosphate) by esterifying an acyl-group to the sn-2 position of the glycerol backbone. Next, magnesium-dependent phosphatidate phosphatase catalyzes the conversion of phosphatidic acid into diacylglycerol. Last, the enzyme diacylglycerol O-acyltransferase synthesizes triacylglycerol from diacylglycerol and a fatty acyl-CoA.

Proteins:
Glycerol-3-phosphate dehydrogenase [NAD(+)], cytoplasmic (GPD1, Q5EA88)

Metabolites:
Anteisopentadecanoyl-CoA; Coenzyme A; DG(i-20:0/a-15:0/0:0); Dihydroxyacetone phosphate; Glycerol 3-phosphate; Heneicosanoyl-CoA; Hydrogen Ion; Isoeicosanoyl-CoA; LysoPA(i-20:0/0:0); NAD; NADH; PA(i-20:0/a-15:0); Phosphate; TG(i-20:0/a-15:0/21:0); Water

Reactions among these elements:
1. Dihydroxyacetone phosphate + NADH => Glycerol 3-phosphate + NAD; catalysed by Glycerol-3-phosphate dehydrogenase [NAD(+)], cytoplasmic (GPD1)
2. Isoeicosanoyl-CoA + Glycerol 3-phosphate => Coenzyme A + LysoPA(i-20:0/0:0); catalysed by Glycerol-3-phosphate acyltransferase (GNPAT)
3. LysoPA(i-20:0/0:0) + Anteisopentadecanoyl-CoA => Coenzyme A + PA(i-20:0/a-15:0); catalysed by 1-Acyl-sn-glycerol-3-phosphate acyltransferase (AGPAT1)
4. PA(i-20:0/a-15:0) + Water => DG(i-20:0/a-15:0/0:0) + Phosphate; catalysed by Phosphatidate phosphatase
5. DG(i-20:0/a-15:0/0:0) + Heneicosanoyl-CoA => TG(i-20:0/a-15:0/21:0) + Coenzyme A; catalysed by Diacylglycerol O-acyltransferase